A KEGG organism pathway
Organism: Apodemus sylvaticus (European woodmouse) (Eukaryotes > Animals > Mammals > Rodents) (part 1 of 13)
Derived from the reference map by orthology, which does not show that the pathway is active here.

Reaction sequence 1
1) Acetyl-[acyl-carrier protein] + Malonyl-[acyl-carrier protein] <=> Acetoacetyl-[acp]. Acetyl-[acyl-carrier protein] + Malonyl-[acyl-carrier protein] <=> Acetoacetyl-[acp] + CO2 + Acyl-carrier protein (R04355, EC 2.3.1.179, 2.3.1.85). Catalysed by fatty acid synthase, animal type: Fasn (127693494); 3-oxoacyl-[acyl-carrier-protein] synthase II: Oxsm (127690874).
2) Acetoacetyl-[acp] <=> (3R)-3-Hydroxybutanoyl-[acyl-carrier protein]. (3R)-3-Hydroxybutanoyl-[acyl-carrier protein] + NADP+ <=> Acetoacetyl-[acp] + NADPH + H+ (R04533, EC 2.3.1.85, 1.1.1.-). Catalysed by fatty acid synthase, animal type: Fasn; carbonyl reductase 4 / 3-oxoacyl-[acyl-carrier protein] reductase beta subunit: Cbr4 (127669027).
3) (3R)-3-Hydroxybutanoyl-[acyl-carrier protein] <=> But-2-enoyl-[acyl-carrier protein]. (3R)-3-Hydroxybutanoyl-[acyl-carrier protein] <=> But-2-enoyl-[acyl-carrier protein] + H2O (R04428, EC 2.3.1.85, 4.2.1.-). Catalysed by fatty acid synthase, animal type: Fasn; 3-hydroxyacyl-thioester dehydratase, animal type: Htd2 (127690659).
4) But-2-enoyl-[acyl-carrier protein] <=> Butyryl-[acp]. Butyryl-[acp] + NADP+ <=> But-2-enoyl-[acyl-carrier protein] + NADPH + H+ (R04430, EC 2.3.1.85, 1.3.1.-). Catalysed by fatty acid synthase, animal type: Fasn; mitochondrial enoyl-[acyl-carrier protein] reductase / trans-2-enoyl-CoA reductase: Mecr (127681374).
5) Butyryl-[acp] + Malonyl-[acyl-carrier protein] <=> 3-Oxohexanoyl-[acp]. Butyryl-[acp] + Malonyl-[acyl-carrier protein] <=> 3-Oxohexanoyl-[acp] + CO2 + Acyl-carrier protein (R04952, EC 2.3.1.179, 2.3.1.85). Catalysed by fatty acid synthase, animal type: Fasn; 3-oxoacyl-[acyl-carrier-protein] synthase II: Oxsm.
6) 3-Oxohexanoyl-[acp] <=> (3R)-3-Hydroxyhexanoyl-[acyl-carrier protein]. (3R)-3-Hydroxyhexanoyl-[acyl-carrier protein] + NADP+ <=> 3-Oxohexanoyl-[acp] + NADPH + H+ (R04953, EC 2.3.1.85, 1.1.1.-). Catalysed by fatty acid synthase, animal type: Fasn; carbonyl reductase 4 / 3-oxoacyl-[acyl-carrier protein] reductase beta subunit: Cbr4.
7) (3R)-3-Hydroxyhexanoyl-[acyl-carrier protein] <=> trans-Hex-2-enoyl-[acp]. (3R)-3-Hydroxyhexanoyl-[acyl-carrier protein] <=> trans-Hex-2-enoyl-[acp] + H2O (R04954, EC 2.3.1.85, 4.2.1.-). Catalysed by fatty acid synthase, animal type: Fasn; 3-hydroxyacyl-thioester dehydratase, animal type: Htd2.
8) trans-Hex-2-enoyl-[acp] <=> Hexanoyl-[acp]. Hexanoyl-[acp] + NADP+ <=> trans-Hex-2-enoyl-[acp] + NADPH + H+ (R04956, EC 2.3.1.85, 1.3.1.-). Catalysed by fatty acid synthase, animal type: Fasn; mitochondrial enoyl-[acyl-carrier protein] reductase / trans-2-enoyl-CoA reductase: Mecr.
9) Hexanoyl-[acp] + Malonyl-[acyl-carrier protein] <=> 3-Oxooctanoyl-[acp]. Hexanoyl-[acp] + Malonyl-[acyl-carrier protein] <=> 3-Oxooctanoyl-[acp] + CO2 + Acyl-carrier protein (R04957, EC 2.3.1.179, 2.3.1.85). Catalysed by fatty acid synthase, animal type: Fasn; 3-oxoacyl-[acyl-carrier-protein] synthase II: Oxsm.
10) 3-Oxooctanoyl-[acp] <=> (3R)-3-Hydroxyoctanoyl-[acyl-carrier protein]. (3R)-3-Hydroxyoctanoyl-[acyl-carrier protein] + NADP+ <=> 3-Oxooctanoyl-[acp] + NADPH + H+ (R04536, EC 2.3.1.85, 1.1.1.-). Catalysed by fatty acid synthase, animal type: Fasn; carbonyl reductase 4 / 3-oxoacyl-[acyl-carrier protein] reductase beta subunit: Cbr4.
11) (3R)-3-Hydroxyoctanoyl-[acyl-carrier protein] <=> trans-Oct-2-enoyl-[acp]. (3R)-3-Hydroxyoctanoyl-[acyl-carrier protein] <=> trans-Oct-2-enoyl-[acp] + H2O (R04537, EC 2.3.1.85, 4.2.1.-). Catalysed by fatty acid synthase, animal type: Fasn; 3-hydroxyacyl-thioester dehydratase, animal type: Htd2.
12) trans-Oct-2-enoyl-[acp] <=> Octanoyl-[acp]. Octanoyl-[acp] + NADP+ <=> trans-Oct-2-enoyl-[acp] + NADPH + H+ (R04959, EC 2.3.1.85, 1.3.1.-). Catalysed by fatty acid synthase, animal type: Fasn; mitochondrial enoyl-[acyl-carrier protein] reductase / trans-2-enoyl-CoA reductase: Mecr.
13) Octanoyl-[acp] + Malonyl-[acyl-carrier protein] <=> 3-Oxodecanoyl-[acp]. Octanoyl-[acp] + Malonyl-[acyl-carrier protein] <=> 3-Oxodecanoyl-[acp] + CO2 + Acyl-carrier protein (R04960, EC 2.3.1.179, 2.3.1.85). Catalysed by fatty acid synthase, animal type: Fasn; 3-oxoacyl-[acyl-carrier-protein] synthase II: Oxsm.
14) 3-Oxodecanoyl-[acp] <=> (3R)-3-Hydroxydecanoyl-[acyl-carrier protein]. (3R)-3-Hydroxydecanoyl-[acyl-carrier protein] + NADP+ <=> 3-Oxodecanoyl-[acp] + NADPH (R04534, EC 2.3.1.85, 1.1.1.-). Catalysed by fatty acid synthase, animal type: Fasn; carbonyl reductase 4 / 3-oxoacyl-[acyl-carrier protein] reductase beta subunit: Cbr4.
15) (3R)-3-Hydroxydecanoyl-[acyl-carrier protein] <=> trans-Dec-2-enoyl-[acp]. (3R)-3-Hydroxydecanoyl-[acyl-carrier protein] <=> trans-Dec-2-enoyl-[acp] + H2O (R04535, EC 2.3.1.85, 4.2.1.-). Catalysed by fatty acid synthase, animal type: Fasn; 3-hydroxyacyl-thioester dehydratase, animal type: Htd2.
16) trans-Dec-2-enoyl-[acp] <=> Decanoyl-[acp]. Decanoyl-[acp] + NADP+ <=> trans-Dec-2-enoyl-[acp] + NADPH + H+ (R04962, EC 2.3.1.85, 1.3.1.-). Catalysed by fatty acid synthase, animal type: Fasn; mitochondrial enoyl-[acyl-carrier protein] reductase / trans-2-enoyl-CoA reductase: Mecr.
17) Decanoyl-[acp] + Malonyl-[acyl-carrier protein] <=> 3-Oxododecanoyl-[acp]. Decanoyl-[acp] + Malonyl-[acyl-carrier protein] <=> 3-Oxododecanoyl-[acp] + CO2 + Acyl-carrier protein (R04963, EC 2.3.1.179, 2.3.1.85). Catalysed by fatty acid synthase, animal type: Fasn; 3-oxoacyl-[acyl-carrier-protein] synthase II: Oxsm.
18) 3-Oxododecanoyl-[acp] <=> (3R)-3-Hydroxydodecanoyl-[acyl-carrier protein]. (3R)-3-Hydroxydodecanoyl-[acyl-carrier protein] + NADP+ <=> 3-Oxododecanoyl-[acp] + NADPH + H+ (R04964, EC 2.3.1.85, 1.1.1.-). Catalysed by fatty acid synthase, animal type: Fasn; carbonyl reductase 4 / 3-oxoacyl-[acyl-carrier protein] reductase beta subunit: Cbr4.
19) (3R)-3-Hydroxydodecanoyl-[acyl-carrier protein] <=> trans-Dodec-2-enoyl-[acp]. (3R)-3-Hydroxydodecanoyl-[acyl-carrier protein] <=> trans-Dodec-2-enoyl-[acp] + H2O (R04965, EC 2.3.1.85, 4.2.1.-). Catalysed by fatty acid synthase, animal type: Fasn; 3-hydroxyacyl-thioester dehydratase, animal type: Htd2.
20) trans-Dodec-2-enoyl-[acp] <=> Dodecanoyl-[acyl-carrier protein]. Dodecanoyl-[acyl-carrier protein] + NADP+ <=> trans-Dodec-2-enoyl-[acp] + NADPH + H+ (R04725, EC 2.3.1.85, 1.3.1.-). Catalysed by fatty acid synthase, animal type: Fasn; mitochondrial enoyl-[acyl-carrier protein] reductase / trans-2-enoyl-CoA reductase: Mecr.
21) Dodecanoyl-[acyl-carrier protein] + Malonyl-[acyl-carrier protein] <=> 3-Oxotetradecanoyl-[acp]. Dodecanoyl-[acyl-carrier protein] + Malonyl-[acyl-carrier protein] <=> 3-Oxotetradecanoyl-[acp] + CO2 + Acyl-carrier protein (R04726, EC 2.3.1.179, 2.3.1.85). Catalysed by fatty acid synthase, animal type: Fasn; 3-oxoacyl-[acyl-carrier-protein] synthase II: Oxsm.
22) 3-Oxotetradecanoyl-[acp] <=> (3R)-3-Hydroxytetradecanoyl-[acyl-carrier protein]. (3R)-3-Hydroxytetradecanoyl-[acyl-carrier protein] + NADP+ <=> 3-Oxotetradecanoyl-[acp] + NADPH + H+ (R04566, EC 2.3.1.85, 1.1.1.-). Catalysed by fatty acid synthase, animal type: Fasn; carbonyl reductase 4 / 3-oxoacyl-[acyl-carrier protein] reductase beta subunit: Cbr4.
23) (3R)-3-Hydroxytetradecanoyl-[acyl-carrier protein] <=> trans-Tetradec-2-enoyl-[acp]. (3R)-3-Hydroxytetradecanoyl-[acyl-carrier protein] <=> trans-Tetradec-2-enoyl-[acp] + H2O (R04568, EC 2.3.1.85, 4.2.1.-). Catalysed by fatty acid synthase, animal type: Fasn; 3-hydroxyacyl-thioester dehydratase, animal type: Htd2.
24) trans-Tetradec-2-enoyl-[acp] <=> Tetradecanoyl-[acp]. Tetradecanoyl-[acp] + NADP+ <=> trans-Tetradec-2-enoyl-[acp] + NADPH + H+ (R04967, EC 2.3.1.85, 1.3.1.-). Catalysed by fatty acid synthase, animal type: Fasn; mitochondrial enoyl-[acyl-carrier protein] reductase / trans-2-enoyl-CoA reductase: Mecr.
25) Tetradecanoyl-[acp] + Malonyl-[acyl-carrier protein] <=> 3-Oxohexadecanoyl-[acp]. Tetradecanoyl-[acp] + Malonyl-[acyl-carrier protein] <=> 3-Oxohexadecanoyl-[acp] + CO2 + Acyl-carrier protein (R04968, EC 2.3.1.179, 2.3.1.85). Catalysed by fatty acid synthase, animal type: Fasn; 3-oxoacyl-[acyl-carrier-protein] synthase II: Oxsm.
26) 3-Oxohexadecanoyl-[acp] <=> (3R)-3-Hydroxypalmitoyl-[acyl-carrier protein]. (3R)-3-Hydroxypalmitoyl-[acyl-carrier protein] + NADP+ <=> 3-Oxohexadecanoyl-[acp] + NADPH + H+ (R04543, EC 2.3.1.85, 1.1.1.-). Catalysed by fatty acid synthase, animal type: Fasn; carbonyl reductase 4 / 3-oxoacyl-[acyl-carrier protein] reductase beta subunit: Cbr4.
27) (3R)-3-Hydroxypalmitoyl-[acyl-carrier protein] <=> trans-Hexadec-2-enoyl-[acp]. (3R)-3-Hydroxypalmitoyl-[acyl-carrier protein] <=> trans-Hexadec-2-enoyl-[acp] + H2O (R04544, EC 2.3.1.85, 4.2.1.-). Catalysed by fatty acid synthase, animal type: Fasn; 3-hydroxyacyl-thioester dehydratase, animal type: Htd2.
28) trans-Hexadec-2-enoyl-[acp] <=> Hexadecanoyl-[acp]. Hexadecanoyl-[acp] + NADP+ <=> trans-Hexadec-2-enoyl-[acp] + NADPH + H+ (R04970, EC 2.3.1.85, 1.3.1.-). Catalysed by fatty acid synthase, animal type: Fasn; mitochondrial enoyl-[acyl-carrier protein] reductase / trans-2-enoyl-CoA reductase: Mecr.

Reaction sequence 2
1) Palmitoyl-CoA <=> trans-Hexadec-2-enoyl-CoA. Palmitoyl-CoA + FAD <=> trans-Hexadec-2-enoyl-CoA + FADH2 (R01279, EC 1.3.3.6, 1.3.8.7, 1.3.8.8, 1.3.8.9). Catalysed by acyl-CoA oxidase: Acox1 (127693263), Acox3 (127696035); acyl-CoA dehydrogenase: Acadm (127682537); long-chain-acyl-CoA dehydrogenase: Acadl (127692483), 127696502; very long chain acyl-CoA dehydrogenase: Acadvl (127693303).
2) trans-Hexadec-2-enoyl-CoA <=> (S)-3-Hydroxyhexadecanoyl-CoA. (S)-3-Hydroxyhexadecanoyl-CoA <=> trans-Hexadec-2-enoyl-CoA + H2O (R04738, EC 4.2.1.17). Catalysed by enoyl-CoA hydratase: Echs1 (127694585); enoyl-CoA hydratase / 3-hydroxyacyl-CoA dehydrogenase / 3,2-trans-enoyl-CoA isomerase: Ehhadh (127666201); enoyl-CoA hydratase / long-chain 3-hydroxyacyl-CoA dehydrogenase: Hadha (127687509).
3) (S)-3-Hydroxyhexadecanoyl-CoA <=> 3-Oxopalmitoyl-CoA. (S)-3-Hydroxyhexadecanoyl-CoA + NAD+ <=> 3-Oxopalmitoyl-CoA + NADH + H+ (R04737, EC 1.1.1.211, 1.1.1.35). Catalysed by 3-hydroxyacyl-CoA dehydrogenase: Hadh (127682686); enoyl-CoA hydratase / 3-hydroxyacyl-CoA dehydrogenase / 3,2-trans-enoyl-CoA isomerase: Ehhadh; enoyl-CoA hydratase / long-chain 3-hydroxyacyl-CoA dehydrogenase: Hadha.
4) 3-Oxopalmitoyl-CoA <=> Tetradecanoyl-CoA + Acetyl-CoA. Tetradecanoyl-CoA + Acetyl-CoA <=> CoA + 3-Oxopalmitoyl-CoA (R03991, EC 2.3.1.16). Catalysed by acetyl-CoA acyltransferase 2: Acaa2 (127663835); acetyl-CoA acyltransferase: Hadhb (127687510); acetyl-CoA acyltransferase 1: 127688409.
5) Tetradecanoyl-CoA <=> trans-Tetradec-2-enoyl-CoA. Tetradecanoyl-CoA + FAD <=> trans-Tetradec-2-enoyl-CoA + FADH2 (R03990, EC 1.3.3.6, 1.3.8.7, 1.3.8.8, 1.3.8.9). Catalysed by acyl-CoA oxidase: Acox1, Acox3; acyl-CoA dehydrogenase: Acadm; long-chain-acyl-CoA dehydrogenase: Acadl, 127696502; very long chain acyl-CoA dehydrogenase: Acadvl.
6) trans-Tetradec-2-enoyl-CoA <=> (S)-3-Hydroxytetradecanoyl-CoA. (S)-3-Hydroxytetradecanoyl-CoA <=> trans-Tetradec-2-enoyl-CoA + H2O (R04740, EC 4.2.1.17). Catalysed by enoyl-CoA hydratase: Echs1; enoyl-CoA hydratase / 3-hydroxyacyl-CoA dehydrogenase / 3,2-trans-enoyl-CoA isomerase: Ehhadh; enoyl-CoA hydratase / long-chain 3-hydroxyacyl-CoA dehydrogenase: Hadha.
7) (S)-3-Hydroxytetradecanoyl-CoA <=> 3-Oxotetradecanoyl-CoA. (S)-3-Hydroxytetradecanoyl-CoA + NAD+ <=> 3-Oxotetradecanoyl-CoA + NADH (R04739, EC 1.1.1.211, 1.1.1.35). Catalysed by 3-hydroxyacyl-CoA dehydrogenase: Hadh; enoyl-CoA hydratase / 3-hydroxyacyl-CoA dehydrogenase / 3,2-trans-enoyl-CoA isomerase: Ehhadh; enoyl-CoA hydratase / long-chain 3-hydroxyacyl-CoA dehydrogenase: Hadha.
8) 3-Oxotetradecanoyl-CoA <=> Lauroyl-CoA + Acetyl-CoA. Lauroyl-CoA + Acetyl-CoA <=> CoA + 3-Oxotetradecanoyl-CoA (R03858, EC 2.3.1.16). Catalysed by acetyl-CoA acyltransferase 2: Acaa2; acetyl-CoA acyltransferase: Hadhb; acetyl-CoA acyltransferase 1: 127688409.
9) Lauroyl-CoA <=> 2-trans-Dodecenoyl-CoA. Lauroyl-CoA + FAD <=> 2-trans-Dodecenoyl-CoA + FADH2 (R03857, EC 1.3.3.6, 1.3.8.7, 1.3.8.8). Catalysed by acyl-CoA oxidase: Acox1, Acox3; acyl-CoA dehydrogenase: Acadm; long-chain-acyl-CoA dehydrogenase: Acadl, 127696502.
10) 2-trans-Dodecenoyl-CoA <=> (S)-3-Hydroxydodecanoyl-CoA. (S)-3-Hydroxydodecanoyl-CoA <=> 2-trans-Dodecenoyl-CoA + H2O (R04170, EC 4.2.1.17). Catalysed by enoyl-CoA hydratase: Echs1; enoyl-CoA hydratase / 3-hydroxyacyl-CoA dehydrogenase / 3,2-trans-enoyl-CoA isomerase: Ehhadh; enoyl-CoA hydratase / long-chain 3-hydroxyacyl-CoA dehydrogenase: Hadha.
11) (S)-3-Hydroxydodecanoyl-CoA <=> 3-Oxododecanoyl-CoA. (S)-3-Hydroxydodecanoyl-CoA + NAD+ <=> 3-Oxododecanoyl-CoA + NADH + H+ (R04741, EC 1.1.1.211, 1.1.1.35). Catalysed by 3-hydroxyacyl-CoA dehydrogenase: Hadh; enoyl-CoA hydratase / 3-hydroxyacyl-CoA dehydrogenase / 3,2-trans-enoyl-CoA isomerase: Ehhadh; enoyl-CoA hydratase / long-chain 3-hydroxyacyl-CoA dehydrogenase: Hadha.
12) 3-Oxododecanoyl-CoA <=> Decanoyl-CoA + Acetyl-CoA. Decanoyl-CoA + Acetyl-CoA <=> CoA + 3-Oxododecanoyl-CoA (R04742, EC 2.3.1.16). Catalysed by acetyl-CoA acyltransferase 2: Acaa2; acetyl-CoA acyltransferase: Hadhb; acetyl-CoA acyltransferase 1: 127688409.
13) Decanoyl-CoA <=> trans-Dec-2-enoyl-CoA. Decanoyl-CoA + FAD <=> trans-Dec-2-enoyl-CoA + FADH2 (R04754, EC 1.3.3.6, 1.3.8.7, 1.3.8.8). Catalysed by acyl-CoA oxidase: Acox1, Acox3; acyl-CoA dehydrogenase: Acadm; long-chain-acyl-CoA dehydrogenase: Acadl, 127696502.
14) trans-Dec-2-enoyl-CoA <=> (S)-Hydroxydecanoyl-CoA. (S)-Hydroxydecanoyl-CoA <=> trans-Dec-2-enoyl-CoA + H2O (R04744, EC 4.2.1.17). Catalysed by enoyl-CoA hydratase: Echs1; enoyl-CoA hydratase / 3-hydroxyacyl-CoA dehydrogenase / 3,2-trans-enoyl-CoA isomerase: Ehhadh; enoyl-CoA hydratase / long-chain 3-hydroxyacyl-CoA dehydrogenase: Hadha.
15) (S)-Hydroxydecanoyl-CoA <=> 3-Oxodecanoyl-CoA. (S)-Hydroxydecanoyl-CoA + NAD+ <=> 3-Oxodecanoyl-CoA + NADH + H+ (R04743, EC 1.1.1.211, 1.1.1.35). Catalysed by 3-hydroxyacyl-CoA dehydrogenase: Hadh; enoyl-CoA hydratase / 3-hydroxyacyl-CoA dehydrogenase / 3,2-trans-enoyl-CoA isomerase: Ehhadh; enoyl-CoA hydratase / long-chain 3-hydroxyacyl-CoA dehydrogenase: Hadha.
16) 3-Oxodecanoyl-CoA <=> Octanoyl-CoA + Acetyl-CoA. Octanoyl-CoA + Acetyl-CoA <=> CoA + 3-Oxodecanoyl-CoA (R03778, EC 2.3.1.16). Catalysed by acetyl-CoA acyltransferase 2: Acaa2; acetyl-CoA acyltransferase: Hadhb; acetyl-CoA acyltransferase 1: 127688409.
17) Octanoyl-CoA <=> trans-Oct-2-enoyl-CoA. Octanoyl-CoA + FAD <=> trans-Oct-2-enoyl-CoA + FADH2 (R03777, EC 1.3.3.6, 1.3.8.7, 1.3.8.8). Catalysed by acyl-CoA oxidase: Acox1, Acox3; acyl-CoA dehydrogenase: Acadm; long-chain-acyl-CoA dehydrogenase: Acadl, 127696502.
18) trans-Oct-2-enoyl-CoA <=> (S)-3-Hydroxyoctanoyl-CoA. (S)-3-Hydroxyoctanoyl-CoA <=> trans-Oct-2-enoyl-CoA + H2O (R04746, EC 4.2.1.17). Catalysed by enoyl-CoA hydratase: Echs1; enoyl-CoA hydratase / 3-hydroxyacyl-CoA dehydrogenase / 3,2-trans-enoyl-CoA isomerase: Ehhadh; enoyl-CoA hydratase / long-chain 3-hydroxyacyl-CoA dehydrogenase: Hadha.
19) (S)-3-Hydroxyoctanoyl-CoA <=> 3-Oxooctanoyl-CoA. (S)-3-Hydroxyoctanoyl-CoA + NAD+ <=> 3-Oxooctanoyl-CoA + NADH + H+ (R04745, EC 1.1.1.211, 1.1.1.35). Catalysed by 3-hydroxyacyl-CoA dehydrogenase: Hadh; enoyl-CoA hydratase / 3-hydroxyacyl-CoA dehydrogenase / 3,2-trans-enoyl-CoA isomerase: Ehhadh; enoyl-CoA hydratase / long-chain 3-hydroxyacyl-CoA dehydrogenase: Hadha.
20) 3-Oxooctanoyl-CoA <=> Hexanoyl-CoA + Acetyl-CoA. Hexanoyl-CoA + Acetyl-CoA <=> CoA + 3-Oxooctanoyl-CoA (R04747, EC 2.3.1.16). Catalysed by acetyl-CoA acyltransferase 2: Acaa2; acetyl-CoA acyltransferase: Hadhb; acetyl-CoA acyltransferase 1: 127688409.
21) Hexanoyl-CoA <=> trans-Hex-2-enoyl-CoA. Hexanoyl-CoA + FAD <=> trans-Hex-2-enoyl-CoA + FADH2 (R04751, EC 1.3.3.6, 1.3.8.1, 1.3.8.5, 1.3.8.7, 1.3.8.8). Catalysed by acyl-CoA oxidase: Acox1, Acox3; butyryl-CoA dehydrogenase: Acads (127673045); acyl-CoA dehydrogenase: Acadm; long-chain-acyl-CoA dehydrogenase: Acadl, 127696502; short-chain 2-methylacyl-CoA dehydrogenase: Acadsb (127695026).
22) trans-Hex-2-enoyl-CoA <=> (S)-Hydroxyhexanoyl-CoA. (S)-Hydroxyhexanoyl-CoA <=> trans-Hex-2-enoyl-CoA + H2O (R04749, EC 4.2.1.17). Catalysed by enoyl-CoA hydratase: Echs1; enoyl-CoA hydratase / 3-hydroxyacyl-CoA dehydrogenase / 3,2-trans-enoyl-CoA isomerase: Ehhadh; enoyl-CoA hydratase / long-chain 3-hydroxyacyl-CoA dehydrogenase: Hadha.
23) (S)-Hydroxyhexanoyl-CoA <=> 3-Oxohexanoyl-CoA. (S)-Hydroxyhexanoyl-CoA + NAD+ <=> 3-Oxohexanoyl-CoA + NADH + H+ (R04748, EC 1.1.1.211, 1.1.1.35). Catalysed by 3-hydroxyacyl-CoA dehydrogenase: Hadh; enoyl-CoA hydratase / 3-hydroxyacyl-CoA dehydrogenase / 3,2-trans-enoyl-CoA isomerase: Ehhadh; enoyl-CoA hydratase / long-chain 3-hydroxyacyl-CoA dehydrogenase: Hadha.
24) 3-Oxohexanoyl-CoA <=> Butanoyl-CoA + Acetyl-CoA. Acetyl-CoA + Butanoyl-CoA <=> CoA + 3-Oxohexanoyl-CoA (R01177, EC 2.3.1.16, 2.3.1.9). Catalysed by acetyl-CoA C-acetyltransferase: Acat2 (127673556), Acat1 (127689065); acetyl-CoA acyltransferase 2: Acaa2; acetyl-CoA acyltransferase: Hadhb; acetyl-CoA acyltransferase 1: 127688409.
25) Butanoyl-CoA <=> Crotonoyl-CoA. Butanoyl-CoA + FAD <=> FADH2 + Crotonoyl-CoA (R01175, EC 1.3.3.6, 1.3.8.1, 1.3.8.7). Catalysed by acyl-CoA oxidase: Acox1, Acox3; butyryl-CoA dehydrogenase: Acads; acyl-CoA dehydrogenase: Acadm; short-chain 2-methylacyl-CoA dehydrogenase: Acadsb.
26) Crotonoyl-CoA <=> (S)-3-Hydroxybutanoyl-CoA. (S)-3-Hydroxybutanoyl-CoA <=> Crotonoyl-CoA + H2O (R03026, EC 4.2.1.17). Catalysed by enoyl-CoA hydratase: Echs1; enoyl-CoA hydratase / 3-hydroxyacyl-CoA dehydrogenase / 3,2-trans-enoyl-CoA isomerase: Ehhadh; enoyl-CoA hydratase / long-chain 3-hydroxyacyl-CoA dehydrogenase: Hadha.
27) (S)-3-Hydroxybutanoyl-CoA <=> Acetoacetyl-CoA. (S)-3-Hydroxybutanoyl-CoA + NAD+ <=> Acetoacetyl-CoA + NADH + H+ (R01975, EC 1.1.1.35). Catalysed by 3-hydroxyacyl-CoA dehydrogenase: Hadh; enoyl-CoA hydratase / 3-hydroxyacyl-CoA dehydrogenase / 3,2-trans-enoyl-CoA isomerase: Ehhadh.
28) Acetoacetyl-CoA <=> Acetyl-CoA. 2 Acetyl-CoA <=> CoA + Acetoacetyl-CoA (R00238, EC 2.3.1.16, 2.3.1.9). Catalysed by acetyl-CoA C-acetyltransferase: Acat2, Acat1; acetyl-CoA acyltransferase 2: Acaa2; acetyl-CoA acyltransferase: Hadhb; acetyl-CoA acyltransferase 1: 127688409.

Reaction sequence 3
1) Acyl-CoA + Acetyl-CoA => 3-Oxoacyl-CoA. Acyl-CoA + Acetyl-CoA <=> CoA + 3-Oxoacyl-CoA (R00391, EC 2.3.1.16). Catalysed by acetyl-CoA acyltransferase 2: Acaa2; acetyl-CoA acyltransferase: Hadhb.
2) 3-Oxoacyl-CoA => (3S)-3-Hydroxyacyl-CoA. (3S)-3-Hydroxyacyl-CoA + NAD+ <=> 3-Oxoacyl-CoA + NADH + H+ (R01778, EC 1.1.1.211, 1.1.1.35). Catalysed by 3-hydroxyacyl-CoA dehydrogenase: Hadh; enoyl-CoA hydratase / long-chain 3-hydroxyacyl-CoA dehydrogenase: Hadha.
3) (3S)-3-Hydroxyacyl-CoA => trans-2,3-Dehydroacyl-CoA. (3S)-3-Hydroxyacyl-CoA <=> trans-2,3-Dehydroacyl-CoA + H2O (R02685, EC 4.2.1.17). Catalysed by enoyl-CoA hydratase: Echs1; enoyl-CoA hydratase / long-chain 3-hydroxyacyl-CoA dehydrogenase: Hadha.
4) trans-2,3-Dehydroacyl-CoA => Acyl-CoA. Acyl-CoA + NADP+ <=> trans-2,3-Dehydroacyl-CoA + NADPH + H+ (R07162, EC 1.3.1.38). Catalysed by mitochondrial enoyl-[acyl-carrier protein] reductase / trans-2-enoyl-CoA reductase: Mecr.
5) From the substrate of step 1: Butanoyl-CoA + Acetyl-CoA <=> 3-Oxohexanoyl-CoA. Reaction R01177 (Acat2, Acat1, Acaa2, Hadhb, 127688409), as in step 24 of reaction sequence 2.
6) 3-Oxohexanoyl-CoA <=> (S)-Hydroxyhexanoyl-CoA. Reaction R04748 (Hadh, Ehhadh, Hadha), as in step 23 of reaction sequence 2.
7) (S)-Hydroxyhexanoyl-CoA <=> trans-Hex-2-enoyl-CoA. Reaction R04749 (Echs1, Ehhadh, Hadha), as in step 22 of reaction sequence 2.
8) trans-Hex-2-enoyl-CoA <=> Hexanoyl-CoA. trans-Hex-2-enoyl-CoA + NADPH + H+ <=> Hexanoyl-CoA + NADP+ (R06985, EC 1.3.1.38). Catalysed by mitochondrial enoyl-[acyl-carrier protein] reductase / trans-2-enoyl-CoA reductase: Mecr.
9) Hexanoyl-CoA + Acetyl-CoA <=> 3-Oxooctanoyl-CoA. Reaction R04747 (Acaa2, Hadhb, 127688409), as in step 20 of reaction sequence 2.
10) 3-Oxooctanoyl-CoA <=> (S)-3-Hydroxyoctanoyl-CoA. Reaction R04745 (Hadh, Ehhadh, Hadha), as in step 19 of reaction sequence 2.
11) (S)-3-Hydroxyoctanoyl-CoA <=> trans-Oct-2-enoyl-CoA. Reaction R04746 (Echs1, Ehhadh, Hadha), as in step 18 of reaction sequence 2.
12) trans-Oct-2-enoyl-CoA <=> Octanoyl-CoA. Octanoyl-CoA + NADP+ <=> trans-Oct-2-enoyl-CoA + NADPH + H+ (R03776, EC 1.3.1.38). Catalysed by mitochondrial enoyl-[acyl-carrier protein] reductase / trans-2-enoyl-CoA reductase: Mecr.
13) Octanoyl-CoA + Acetyl-CoA <=> 3-Oxodecanoyl-CoA. Reaction R03778 (Acaa2, Hadhb, 127688409), as in step 16 of reaction sequence 2.
14) 3-Oxodecanoyl-CoA <=> (S)-Hydroxydecanoyl-CoA. Reaction R04743 (Hadh, Ehhadh, Hadha), as in step 15 of reaction sequence 2.
15) (S)-Hydroxydecanoyl-CoA <=> trans-Dec-2-enoyl-CoA. Reaction R04744 (Echs1, Ehhadh, Hadha), as in step 14 of reaction sequence 2.
16) trans-Dec-2-enoyl-CoA <=> Decanoyl-CoA. Decanoyl-CoA + NADP+ <=> trans-Dec-2-enoyl-CoA + NADPH + H+ (R04753, EC 1.3.1.38). Catalysed by mitochondrial enoyl-[acyl-carrier protein] reductase / trans-2-enoyl-CoA reductase: Mecr.
17) Decanoyl-CoA + Acetyl-CoA <=> 3-Oxododecanoyl-CoA. Reaction R04742 (Acaa2, Hadhb, 127688409), as in step 12 of reaction sequence 2.
18) 3-Oxododecanoyl-CoA <=> (S)-3-Hydroxydodecanoyl-CoA. Reaction R04741 (Hadh, Ehhadh, Hadha), as in step 11 of reaction sequence 2.
19) (S)-3-Hydroxydodecanoyl-CoA <=> 2-trans-Dodecenoyl-CoA. Reaction R04170 (Echs1, Ehhadh, Hadha), as in step 10 of reaction sequence 2.
20) 2-trans-Dodecenoyl-CoA <=> Lauroyl-CoA. Lauroyl-CoA + NADP+ <=> 2-trans-Dodecenoyl-CoA + NADPH + H+ (R03856, EC 1.3.1.38). Catalysed by mitochondrial enoyl-[acyl-carrier protein] reductase / trans-2-enoyl-CoA reductase: Mecr.
21) Lauroyl-CoA + Acetyl-CoA <=> 3-Oxotetradecanoyl-CoA. Reaction R03858 (Acaa2, Hadhb, 127688409), as in step 8 of reaction sequence 2.
22) 3-Oxotetradecanoyl-CoA <=> (S)-3-Hydroxytetradecanoyl-CoA. Reaction R04739 (Hadh, Ehhadh, Hadha), as in step 7 of reaction sequence 2.
23) (S)-3-Hydroxytetradecanoyl-CoA <=> trans-Tetradec-2-enoyl-CoA. Reaction R04740 (Echs1, Ehhadh, Hadha), as in step 6 of reaction sequence 2.
24) trans-Tetradec-2-enoyl-CoA <=> Tetradecanoyl-CoA. Tetradecanoyl-CoA + NADP+ <=> trans-Tetradec-2-enoyl-CoA + NADPH + H+ (R03989, EC 1.3.1.38). Catalysed by mitochondrial enoyl-[acyl-carrier protein] reductase / trans-2-enoyl-CoA reductase: Mecr.
25) Tetradecanoyl-CoA + Acetyl-CoA <=> 3-Oxopalmitoyl-CoA. Reaction R03991 (Acaa2, Hadhb, 127688409), as in step 4 of reaction sequence 2.
26) 3-Oxopalmitoyl-CoA <=> (S)-3-Hydroxyhexadecanoyl-CoA. Reaction R04737 (Hadh, Ehhadh, Hadha), as in step 3 of reaction sequence 2.
27) (S)-3-Hydroxyhexadecanoyl-CoA <=> trans-Hexadec-2-enoyl-CoA. Reaction R04738 (Echs1, Ehhadh, Hadha), as in step 2 of reaction sequence 2.
28) trans-Hexadec-2-enoyl-CoA <=> Palmitoyl-CoA. Palmitoyl-CoA + NADP+ <=> trans-Hexadec-2-enoyl-CoA + NADPH + H+ (R01278, EC 1.3.1.38). Catalysed by mitochondrial enoyl-[acyl-carrier protein] reductase / trans-2-enoyl-CoA reductase: Mecr.

Reaction sequence 4
1) trans,trans-Farnesyl diphosphate <=> Presqualene diphosphate. 2 trans,trans-Farnesyl diphosphate <=> Diphosphate + Presqualene diphosphate (R00702, EC 2.5.1.21). Catalysed by farnesyl-diphosphate farnesyltransferase: Fdft1 (127691423).
2) Presqualene diphosphate <=> Squalene. Presqualene diphosphate + NADPH + H+ <=> Diphosphate + Squalene + NADP+ (R02872, EC 2.5.1.21). Catalysed by farnesyl-diphosphate farnesyltransferase: Fdft1.
3) Squalene <=> (S)-2,3-Epoxysqualene. Squalene + Oxygen + [Reduced NADPH---hemoprotein reductase] <=> (S)-2,3-Epoxysqualene + [Oxidized NADPH---hemoprotein reductase] + H2O (R02874, EC 1.14.14.17). Catalysed by squalene monooxygenase: Sqle (127668233).
4) (S)-2,3-Epoxysqualene <=> Lanosterol (R03199, EC 5.4.99.7). Catalysed by lanosterol synthase: Lss (127669684).
5) Lanosterol <=> 4,4-Dimethyl-5alpha-cholesta-8,14,24-trien-3beta-ol. Lanosterol + 3 [Reduced NADPH---hemoprotein reductase] + 3 Oxygen <=> 4,4-Dimethyl-5alpha-cholesta-8,14,24-trien-3beta-ol + Formate + 3 [Oxidized NADPH---hemoprotein reductase] + 4 H2O (R05640, EC 1.14.14.154). Catalysed by sterol 14alpha-demethylase: 127678315.
6) 4,4-Dimethyl-5alpha-cholesta-8,14,24-trien-3beta-ol <=> 14-Demethyllanosterol. 14-Demethyllanosterol + NADP+ <=> 4,4-Dimethyl-5alpha-cholesta-8,14,24-trien-3beta-ol + NADPH + H+ (R05639, EC 1.3.1.70). Catalysed by Delta14-sterol reductase: Tm7sf2 (127691859); Delta14-sterol reductase (lamin-B receptor): Lbr (127697915).
7) 14-Demethyllanosterol <=> 4alpha-Methylzymosterol-4-carboxylate. 14-Demethyllanosterol + 6 Ferrocytochrome b5 + 3 Oxygen + 6 H+ <=> 4alpha-Methylzymosterol-4-carboxylate + 6 Ferricytochrome b5 + 4 H2O (R07509, EC 1.14.18.9). Catalysed by methylsterol monooxygenase: Msmo1 (127668726).
8) 4alpha-Methylzymosterol-4-carboxylate <=> 3-Keto-4-methylzymosterol. 4alpha-Methylzymosterol-4-carboxylate + NADP+ <=> 3-Keto-4-methylzymosterol + NADPH + H+ + CO2 (R07494, EC 1.1.1.170). Catalysed by sterol-4alpha-carboxylate 3-dehydrogenase (decarboxylating): Nsdhl (127675346).
9) 3-Keto-4-methylzymosterol <=> 4alpha-Methylzymosterol. 3-Keto-4-methylzymosterol + NADPH + H+ <=> 4alpha-Methylzymosterol + NADP+ (R07495, EC 1.1.1.270). Catalysed by 17beta-estradiol 17-dehydrogenase / 3beta-hydroxysteroid 3-dehydrogenase: Hsd17b7 (127697448).
10) 4alpha-Methylzymosterol <=> 4alpha-Carboxy-5alpha-cholesta-8,24-dien-3beta-ol. 4alpha-Methylzymosterol + 6 Ferrocytochrome b5 + 3 Oxygen + 6 H+ <=> 4alpha-Carboxy-5alpha-cholesta-8,24-dien-3beta-ol + 6 Ferricytochrome b5 + 4 H2O (R12403, EC 1.14.18.9). Catalysed by methylsterol monooxygenase: Msmo1.
11) 4alpha-Carboxy-5alpha-cholesta-8,24-dien-3beta-ol <=> Zymosterone. 4alpha-Carboxy-5alpha-cholesta-8,24-dien-3beta-ol + NADP+ <=> Zymosterone + NADPH + H+ + CO2 (R12404, EC 1.1.1.170). Catalysed by sterol-4alpha-carboxylate 3-dehydrogenase (decarboxylating): Nsdhl.
12) Zymosterone <=> Zymosterol. Zymosterone + NADPH + H+ <=> Zymosterol + NADP+ (R12405, EC 1.1.1.270). Catalysed by 17beta-estradiol 17-dehydrogenase / 3beta-hydroxysteroid 3-dehydrogenase: Hsd17b7.
13) Zymosterol <=> 5alpha-Cholest-8-en-3beta-ol. Zymosterol + NADPH + H+ <=> 5alpha-Cholest-8-en-3beta-ol + NADP+ (R07498, EC 1.3.1.72). Catalysed by Delta24-sterol reductase: Dhcr24 (127681019).
14) 5alpha-Cholest-8-en-3beta-ol <=> Lathosterol. Lathosterol <=> 5alpha-Cholest-8-en-3beta-ol (R03353, EC 5.3.3.5). Catalysed by cholestenol Delta-isomerase: Ebp (127675326).
15) Lathosterol <=> 7-Dehydrocholesterol. Lathosterol + 2 Ferrocytochrome b5 + Oxygen + 2 H+ <=> 7-Dehydrocholesterol + 2 Ferricytochrome b5 + 2 H2O (R07215, EC 1.14.19.20). Catalysed by Delta7-sterol 5-desaturase: Sc5d (127689204).
16) 7-Dehydrocholesterol <=> Cholesterol. Cholesterol + NAD+ <=> 7-Dehydrocholesterol + NADH + H+ (R01451, EC 1.3.1.21). Catalysed by 7-dehydrocholesterol reductase: Dhcr7 (127693569). Alternatively: Cholesterol + NADP+ <=> 7-Dehydrocholesterol + NADPH + H+ (R01456, EC 1.3.1.21). Catalysed by 7-dehydrocholesterol reductase: Dhcr7.

Reaction sequence 5
1) Acetyl-CoA + Oxaloacetate <=> Citrate. Citrate + CoA <=> Acetyl-CoA + H2O + Oxaloacetate (R00351, EC 2.3.3.1). Catalysed by citrate synthase: Cs (127670460), 127670805.
2) Citrate <=> Isocitrate. Citrate <=> cis-Aconitate + H2O (R01325, EC 4.2.1.3). Catalysed by aconitate hydratase: Aco2 (127667712), Aco1 (127680642). Then: Isocitrate <=> cis-Aconitate + H2O (R01900, EC 4.2.1.3). Catalysed by aconitate hydratase: Aco2, Aco1. Alternatively: Citrate <=> Isocitrate (R01324, EC 4.2.1.3). Catalysed by aconitate hydratase: Aco2, Aco1.
3) Isocitrate <=> 2-Oxoglutarate. Isocitrate + NADP+ <=> Oxalosuccinate + NADPH + H+ (R01899, EC 1.1.1.42). Catalysed by isocitrate dehydrogenase: Idh2 (127667065), Idh1 (127692623). Then: Oxalosuccinate <=> 2-Oxoglutarate + CO2 (R00268, EC 1.1.1.42). Catalysed by isocitrate dehydrogenase: Idh2, Idh1. Alternatively: Isocitrate + NADP+ <=> 2-Oxoglutarate + CO2 + NADPH + H+ (R00267, EC 1.1.1.42). Catalysed by isocitrate dehydrogenase: Idh2, Idh1. Alternatively: Isocitrate + NAD+ <=> 2-Oxoglutarate + CO2 + NADH + H+ (R00709, EC 1.1.1.41). Catalysed by isocitrate dehydrogenase (NAD+): 127668308, Idh3g (127674991), Idh3b (127685914), Idh3a (127689057).
4) 2-Oxoglutarate + Enzyme N6-(lipoyl)lysine => [Dihydrolipoyllysine-residue succinyltransferase] S-succinyldihydrolipoyllysine. 2-Oxoglutarate + Thiamin diphosphate <=> 3-Carboxy-1-hydroxypropyl-ThPP + CO2 (R00621, EC 1.2.4.2). Catalysed by 2-oxoglutarate dehydrogenase E1 component: Ogdhl (127691047), Ogdh (127696687). Then: 3-Carboxy-1-hydroxypropyl-ThPP + Enzyme N6-(lipoyl)lysine <=> [Dihydrolipoyllysine-residue succinyltransferase] S-succinyldihydrolipoyllysine + Thiamin diphosphate (R03316, EC 1.2.4.2). Catalysed by 2-oxoglutarate dehydrogenase E1 component: Ogdhl, Ogdh. Alternatively: 2-Oxoglutarate + Enzyme N6-(lipoyl)lysine <=> [Dihydrolipoyllysine-residue succinyltransferase] S-succinyldihydrolipoyllysine + CO2 (R01700, EC 1.2.4.2). Catalysed by 2-oxoglutarate dehydrogenase E1 component: Ogdhl, Ogdh.
5) [Dihydrolipoyllysine-residue succinyltransferase] S-succinyldihydrolipoyllysine => Succinyl-CoA + Enzyme N6-(dihydrolipoyl)lysine. Succinyl-CoA + Enzyme N6-(dihydrolipoyl)lysine <=> CoA + [Dihydrolipoyllysine-residue succinyltransferase] S-succinyldihydrolipoyllysine (R02570, EC 2.3.1.61). Catalysed by 2-oxoglutarate dehydrogenase E2 component (dihydrolipoamide succinyltransferase): Dlst (127687112).
6) Enzyme N6-(dihydrolipoyl)lysine <=> Enzyme N6-(lipoyl)lysine. Enzyme N6-(dihydrolipoyl)lysine + NAD+ <=> Enzyme N6-(lipoyl)lysine + NADH + H+ (R07618, EC 1.8.1.4). Catalysed by dihydrolipoyl dehydrogenase: Dld (127687406).
7) Succinyl-CoA <=> Succinate. GTP + Succinate + CoA <=> GDP + Orthophosphate + Succinyl-CoA (R00432, EC 6.2.1.4). Catalysed by succinyl-CoA synthetase alpha subunit: Suclg1 (127678796); succinyl-CoA synthetase beta subunit: Suclg2 (127678974), Sucla2 (127691305). Alternatively: ITP + Succinate + CoA <=> IDP + Orthophosphate + Succinyl-CoA (R00727, EC 6.2.1.4). Catalysed by succinyl-CoA synthetase alpha subunit: Suclg1; succinyl-CoA synthetase beta subunit: Suclg2, Sucla2.

Name of this pathway: Metabolic pathways - Apodemus sylvaticus (European woodmouse)
KEGG pathway asyl01100
Class: Pathway map
